# Metabolic pathways - Cupriavidus sp. ISTL7 (part 3 of 4)
KEGG pathway cupr01100
Organism: Cupriavidus sp. ISTL7 (Prokaryotes > Bacteria > Betaproteobacteria > Cupriavidus)
Derived from the reference map by orthology, which does not show that the pathway is active here.
Only part of this genome's gene assignments is listed here.

[Further reactions]
  UDP-N-acetyl-alpha-D-glucosamine <=> UDP-3-O-(3-hydroxytetradecanoyl)-N-acetylglucosamine. (3R)-3-Hydroxytetradecanoyl-[acyl-carrier protein] + UDP-N-acetyl-alpha-D-glucosamine <=> Acyl-carrier protein + UDP-3-O-(3-hydroxytetradecanoyl)-N-acetylglucosamine (R04567, EC 2.3.1.129). Catalysed by UDP-N-acetylglucosamine acyltransferase: lpxA (IC580_06105).
  UDP-3-O-(3-hydroxytetradecanoyl)-D-glucosamine <=> UDP-2,3-bis(3-hydroxytetradecanoyl)glucosamine. UDP-3-O-(3-hydroxytetradecanoyl)-D-glucosamine + (3R)-3-Hydroxytetradecanoyl-[acyl-carrier protein] <=> UDP-2,3-bis(3-hydroxytetradecanoyl)glucosamine + Acyl-carrier protein (R04550, EC 2.3.1.191). Catalysed by UDP-3-O-[3-hydroxymyristoyl] glucosamine N-acyltransferase: lpxD (IC580_06095).
  UDP-2,3-bis(3-hydroxytetradecanoyl)glucosamine + Lipid X <=> Lipid A disaccharide. UDP-2,3-bis(3-hydroxytetradecanoyl)glucosamine + Lipid X <=> UDP + Lipid A disaccharide (R04606, EC 2.4.1.182). Catalysed by lipid-A-disaccharide synthase: lpxB (IC580_06110).
  2,3,2'3'-Tetrakis(3-hydroxytetradecanoyl)-D-glucosaminyl-1,6-beta-D-glucosamine 1,4'-bisphosphate <=> 3-Deoxy-D-manno-octulosonyl-lipid IV(A). 2,3,2'3'-Tetrakis(3-hydroxytetradecanoyl)-D-glucosaminyl-1,6-beta-D-glucosamine 1,4'-bisphosphate + CMP-3-deoxy-D-manno-octulosonate <=> 3-Deoxy-D-manno-octulosonyl-lipid IV(A) + CMP (R04658, EC 2.4.99.12). Catalysed by 3-deoxy-D-manno-octulosonic-acid transferase: waaA (IC580_02790).
  3-Deoxy-D-manno-octulosonyl-lipid IV(A) <=> KDO2-lipid IVA. 3-Deoxy-D-manno-octulosonyl-lipid IV(A) + CMP-3-deoxy-D-manno-octulosonate <=> KDO2-lipid IVA + CMP (R05074, EC 2.4.99.13). Catalysed by 3-deoxy-D-manno-octulosonic-acid transferase: waaA.
  beta-D-Glucose 6-phosphate <=> D-Glucono-1,5-lactone 6-phosphate. beta-D-Glucose 6-phosphate + NAD+ <=> D-Glucono-1,5-lactone 6-phosphate + NADH + H+ (R10907, EC 1.1.1.363). Catalysed by glucose-6-phosphate 1-dehydrogenase: zwf.
  Glycolate + Oxygen <=> Glyoxylate + Hydrogen peroxide (R00475, EC 1.1.3.15). Catalysed by glycolate dehydrogenase FAD-binding subunit: glcE (IC580_11965); glycolate dehydrogenase iron-sulfur subunit: glcF (IC580_11970).
  Glycine <=> Ammonia. Glycine + Tetrahydrofolate + NAD+ <=> 5,10-Methylenetetrahydrofolate + Ammonia + CO2 + NADH + H+ (R01221, EC 1.4.1.27). Catalysed by glycine cleavage system P protein (glycine dehydrogenase): gcvP (IC580_14295); glycine cleavage system H protein: gcvH (IC580_14290).
  D-Ribulose 1-phosphate <=> Glycerone phosphate. D-Ribulose 1-phosphate <=> Glycerone phosphate + Glycolaldehyde (R12696, EC 4.1.2.17). Catalysed by L-fuculose-phosphate aldolase: IC580_22555.
  GTP <=> 2,5-Diamino-6-(5-phospho-D-ribosylamino)pyrimidin-4(3H)-one. GTP + 4 H2O <=> Formate + 2,5-Diamino-6-(5-phospho-D-ribosylamino)pyrimidin-4(3H)-one + 2 Orthophosphate (R00425, EC 3.5.4.25). Catalysed by GTP cyclohydrolase II: ribA (IC580_18495); 3,4-dihydroxy 2-butanone 4-phosphate synthase / GTP cyclohydrolase II: ribB (IC580_02910).
  2,5-Diamino-6-(5-phospho-D-ribosylamino)pyrimidin-4(3H)-one <=> 5-Amino-6-(5'-phosphoribosylamino)uracil. 2,5-Diamino-6-(5-phospho-D-ribosylamino)pyrimidin-4(3H)-one + H2O <=> 5-Amino-6-(5'-phosphoribosylamino)uracil + Ammonia (R03459, EC 3.5.4.26). Catalysed by diaminohydroxyphosphoribosylaminopyrimidine deaminase / 5-amino-6-(5-phosphoribosylamino)uracil reductase: ribD (IC580_02920).
  5-Amino-6-(5'-phosphoribosylamino)uracil <=> 5-Amino-6-(5'-phospho-D-ribitylamino)uracil. 5-Amino-6-(5'-phospho-D-ribitylamino)uracil + NADP+ <=> 5-Amino-6-(5'-phosphoribosylamino)uracil + NADPH + H+ (R03458, EC 1.1.1.193). Catalysed by diaminohydroxyphosphoribosylaminopyrimidine deaminase / 5-amino-6-(5-phosphoribosylamino)uracil reductase: ribD.
  D-Ribulose 5-phosphate <=> L-3,4-Dihydroxybutan-2-one 4-phosphate. D-Ribulose 5-phosphate <=> L-3,4-Dihydroxybutan-2-one 4-phosphate + Formate (R07281, EC 4.1.99.12). Catalysed by 3,4-dihydroxy 2-butanone 4-phosphate synthase: ribB (IC580_18340); 3,4-dihydroxy 2-butanone 4-phosphate synthase / GTP cyclohydrolase II: ribB.
  Aminoimidazole ribotide <=> 4-Amino-2-methyl-5-(phosphooxymethyl)pyrimidine. Aminoimidazole ribotide + S-Adenosyl-L-methionine <=> 4-Amino-2-methyl-5-(phosphooxymethyl)pyrimidine + 5'-Deoxyadenosine + L-Methionine + Formate + CO (R03472, EC 4.1.99.17). Catalysed by phosphomethylpyrimidine synthase: thiC (IC580_00795).
  4-Amino-2-methyl-5-(phosphooxymethyl)pyrimidine <=> 4-Amino-5-hydroxymethyl-2-methylpyrimidine diphosphate. ATP + 4-Amino-2-methyl-5-(phosphooxymethyl)pyrimidine <=> ADP + 4-Amino-5-hydroxymethyl-2-methylpyrimidine diphosphate (R04509, EC 2.7.4.7). Catalysed by hydroxymethylpyrimidine/phosphomethylpyrimidine kinase: thiD (IC580_00865).
  Demethylmenaquinol <=> Menaquinol. Demethylmenaquinol + S-Adenosyl-L-methionine <=> Menaquinol + S-Adenosyl-L-homocysteine (R09736, EC 2.1.1.163). Catalysed by demethylmenaquinone methyltransferase / 2-methoxy-6-polyprenyl-1,4-benzoquinol methylase: ubiE (IC580_01965).
  4-Hydroxy-3-polyprenylbenzoate <=> 2-Polyprenylphenol. 2-Polyprenylphenol + CO2 <=> 4-Hydroxy-3-polyprenylbenzoate (R04985, EC 4.1.1.98). Catalysed by 4-hydroxy-3-polyprenylbenzoate decarboxylase: ubiD (IC580_02885).
  2-Polyprenyl-6-hydroxyphenol <=> 2-Polyprenyl-6-methoxyphenol. 2-Polyprenyl-6-hydroxyphenol + S-Adenosyl-L-methionine <=> 2-Polyprenyl-6-methoxyphenol + S-Adenosyl-L-homocysteine (R08769, EC 2.1.1.222). Catalysed by 2-polyprenyl-6-hydroxyphenyl methylase / 3-demethylubiquinone-9 3-methyltransferase: ubiG (IC580_03565).
  2-Methoxy-6-all-trans-polyprenyl-1,4-benzoquinol <=> 5-Methoxy-2-methyl-3-(all-trans-polyprenyl)benzene-1,4-diol. S-Adenosyl-L-methionine + 2-Methoxy-6-all-trans-polyprenyl-1,4-benzoquinol <=> S-Adenosyl-L-homocysteine + 5-Methoxy-2-methyl-3-(all-trans-polyprenyl)benzene-1,4-diol (R09737, EC 2.1.1.201). Catalysed by demethylmenaquinone methyltransferase / 2-methoxy-6-polyprenyl-1,4-benzoquinol methylase: ubiE.
  3-Demethylubiquinol <=> Ubiquinol. S-Adenosyl-L-methionine + 3-Demethylubiquinol <=> S-Adenosyl-L-homocysteine + Ubiquinol (R12657, EC 2.1.1.64). Catalysed by 2-polyprenyl-6-hydroxyphenyl methylase / 3-demethylubiquinone-9 3-methyltransferase: ubiG.
  L-Homoserine <=> O-Succinyl-L-homoserine. Succinyl-CoA + L-Homoserine <=> CoA + O-Succinyl-L-homoserine (R01777, EC 2.3.1.46). Catalysed by homoserine O-acetyltransferase/O-succinyltransferase: IC580_00695, IC580_04210.
  L-Cystathionine <=> L-Homocysteine. L-Cystathionine + H2O <=> L-Homocysteine + Ammonia + Pyruvate (R01286, EC 4.4.1.13). Catalysed by cysteine-S-conjugate beta-lyase: metC (IC580_07585).
  L-Homocysteine <=> L-Methionine. 5-Methyltetrahydropteroyltri-L-glutamate + L-Homocysteine <=> Tetrahydropteroyltri-L-glutamate + L-Methionine (R04405, EC 2.1.1.14). Catalysed by 5-methyltetrahydropteroyltriglutamate--homocysteine methyltransferase: metE (IC580_20970).
  Phenylacetic acid <=> Phenylacetyl-CoA. ATP + Phenylacetic acid + CoA <=> AMP + Diphosphate + Phenylacetyl-CoA (R02539, EC 6.2.1.30). Catalysed by phenylacetate-CoA ligase: paaF (IC580_12800).
  Phenylacetyl-CoA <=> 2-(1,2-Epoxy-1,2-dihydrophenyl)acetyl-CoA. Phenylacetyl-CoA + Oxygen + NADPH + H+ <=> 2-(1,2-Epoxy-1,2-dihydrophenyl)acetyl-CoA + H2O + NADP+ (R09838, EC 1.14.13.149). Catalysed by ring-1,2-phenylacetyl-CoA epoxidase subunit PaaA: paaA (IC580_13720); ring-1,2-phenylacetyl-CoA epoxidase subunit PaaB: paaB (IC580_13725); ring-1,2-phenylacetyl-CoA epoxidase subunit PaaC: paaC (IC580_13730); ring-1,2-phenylacetyl-CoA epoxidase subunit PaaE: paaK (IC580_13740).
  L-Formylkynurenine <=> L-Kynurenine. L-Formylkynurenine + H2O <=> Formate + L-Kynurenine (R01959, EC 3.5.1.9). Catalysed by arylformamidase: kynB (IC580_03060).
  3-Methylbutanoyl-CoA <=> 3-Methylcrotonyl-CoA. 3-Methylbutanoyl-CoA + FAD <=> 3-Methylcrotonyl-CoA + FADH2 (R04095, EC 1.3.8.7). Catalysed by acyl-CoA dehydrogenase: IC580_05260.
  N-Acetyl-L-citrulline <=> L-Citrulline. N-Acetyl-L-citrulline + H2O <=> Acetate + L-Citrulline (R09107, EC 3.5.1.16). Catalysed by acetylornithine deacetylase: argE.
  Indoleglycerol phosphate <=> Indole. Indoleglycerol phosphate <=> Indole + D-Glyceraldehyde 3-phosphate (R02340, EC 4.2.1.20). Catalysed by tryptophan synthase alpha chain: IC580_09890; tryptophan synthase beta chain: trpB (IC580_09900).
  3-Methyl-2-oxobutanoic acid <=> 2-Dehydropantoate. 5,10-Methylenetetrahydrofolate + 3-Methyl-2-oxobutanoic acid + H2O <=> Tetrahydrofolate + 2-Dehydropantoate (R01226, EC 2.1.2.11). Catalysed by 3-methyl-2-oxobutanoate hydroxymethyltransferase: panB (IC580_11885).
  Acetyl phosphate <=> Acetyl-CoA. Acetyl-CoA + Orthophosphate <=> CoA + Acetyl phosphate (R00230, EC 2.3.1.8). Catalysed by phosphate acetyltransferase: pta (IC580_21570).
  Acetate <=> Acetyl-CoA. ATP + Acetate + CoA <=> AMP + Diphosphate + Acetyl-CoA (R00235, EC 6.2.1.1). Catalysed by acetyl-CoA synthetase: acs (IC580_09530).
  10-Formyltetrahydrofolate <=> 5,10-Methenyltetrahydrofolate. 5,10-Methenyltetrahydrofolate + H2O <=> 10-Formyltetrahydrofolate + H+ (R01655, EC 3.5.4.9). Catalysed by methylenetetrahydrofolate dehydrogenase (NADP+) / methenyltetrahydrofolate cyclohydrolase: folD (IC580_08430).
  5,10-Methenyltetrahydrofolate <=> 5,10-Methylenetetrahydrofolate. 5,10-Methylenetetrahydrofolate + NADP+ <=> 5,10-Methenyltetrahydrofolate + NADPH (R01220, EC 1.5.1.5). Catalysed by methylenetetrahydrofolate dehydrogenase (NADP+) / methenyltetrahydrofolate cyclohydrolase: folD.
  5,10-Methylenetetrahydrofolate <=> 5-Methyltetrahydrofolate. 5-Methyltetrahydrofolate + NAD+ <=> 5,10-Methylenetetrahydrofolate + NADH + H+ (R07168, EC 1.5.1.54). Catalysed by methylenetetrahydrofolate reductase (NADH): metF (IC580_00880).
  2-Oxo-3-hydroxy-4-phosphobutanoate <=> O-Phospho-4-hydroxy-L-threonine. O-Phospho-4-hydroxy-L-threonine + 2-Oxoglutarate <=> 2-Oxo-3-hydroxy-4-phosphobutanoate + L-Glutamate (R05085, EC 2.6.1.52). Catalysed by phosphoserine aminotransferase: serC.
  3-Amino-2-oxopropyl phosphate <=> Pyridoxine phosphate. 3-Amino-2-oxopropyl phosphate + 1-Deoxy-D-xylulose 5-phosphate <=> Pyridoxine phosphate + Orthophosphate + 2 H2O (R05838, EC 2.6.99.2). Catalysed by pyridoxine 5-phosphate synthase: pdxJ (IC580_09650).
  Pyridoxine phosphate <=> Pyridoxal phosphate. Pyridoxine phosphate + Oxygen <=> Hydrogen peroxide + Pyridoxal phosphate (R00278, EC 1.4.3.5). Catalysed by pyridoxamine 5'-phosphate oxidase: pdxH (IC580_03115).
  Thiamin monophosphate <=> Thiamine. Thiamin monophosphate + H2O <=> Thiamine + Orthophosphate (R02135, EC 3.1.3.100). Catalysed by ribosome biogenesis GTPase / thiamine phosphate phosphatase: rsgA (IC580_10135).
  2-trans,6-trans-Farnesal <=> Farnesoic acid. 2-trans,6-trans-Farnesal + NAD+ + H2O <=> Farnesoic acid + NADH + H+ (R08146, EC 1.2.1.3). Catalysed by aldehyde dehydrogenase (NAD+): IC580_06440, IC580_10430.
  5,6-Dihydrouracil <=> 3-Ureidopropionate. 5,6-Dihydrouracil + H2O <=> 3-Ureidopropionate (R02269, EC 3.5.2.2). Catalysed by dihydropyrimidinase: hydA (IC580_15570).
  (R)-5,6-Dihydrothymine <=> (R)-3-Ureidoisobutyrate. (R)-5,6-Dihydrothymine + H2O <=> (R)-3-Ureidoisobutyrate (R03055, EC 3.5.2.2). Catalysed by dihydropyrimidinase: hydA.
  L-Glutamine <=> Carbamoyl phosphate. 2 ATP + L-Glutamine + HCO3- + H2O <=> 2 ADP + Orthophosphate + L-Glutamate + Carbamoyl phosphate (R00575, EC 6.3.5.5). Catalysed by carbamoyl-phosphate synthase large subunit: carB (IC580_09225); carbamoyl-phosphate synthase small subunit: carA (IC580_09235).
  N-Carbamoyl-L-aspartate <=> (S)-Dihydroorotate. (S)-Dihydroorotate + H2O <=> N-Carbamoyl-L-aspartate (R01993, EC 3.5.2.3). Catalysed by dihydroorotase: IC580_15365.
  Orotate + 5-Phospho-alpha-D-ribose 1-diphosphate <=> Orotidine 5'-phosphate. Orotidine 5'-phosphate + Diphosphate <=> Orotate + 5-Phospho-alpha-D-ribose 1-diphosphate (R01870, EC 2.4.2.10). Catalysed by orotate phosphoribosyltransferase: pyrE (IC580_00730).
  Orotidine 5'-phosphate <=> UMP. Orotidine 5'-phosphate <=> UMP + CO2 (R00965, EC 4.1.1.23). Catalysed by orotidine-5'-phosphate decarboxylase: pyrF (IC580_12260).
  Isocitrate <=> Glyoxylate. Isocitrate <=> Succinate + Glyoxylate (R00479, EC 4.1.3.1). Catalysed by isocitrate/methylisocitrate lyase: aceA.
  7,8-Diaminononanoate <=> Dethiobiotin. ATP + 7,8-Diaminononanoate + CO2 <=> ADP + Orthophosphate + Dethiobiotin (R03182, EC 6.3.3.3). Catalysed by dethiobiotin synthetase: bioD (IC580_00510).
  Dethiobiotin <=> Biotin. Dethiobiotin + Sulfur donor + 2 S-Adenosyl-L-methionine + 2 e- + 2 H+ <=> Biotin + 2 L-Methionine + 2 5'-Deoxyadenosine (R01078, EC 2.8.1.6). Catalysed by biotin synthase: bioB (IC580_00515).
  5-Hydroxy-2-oxo-4-ureido-2,5-dihydro-1H-imidazole-5-carboxylate <=> (S)-Allantoin. 5-Hydroxy-2-oxo-4-ureido-2,5-dihydro-1H-imidazole-5-carboxylate <=> (S)-Allantoin + CO2 (R06604, EC 4.1.1.97). Catalysed by 2-oxo-4-hydroxy-4-carboxy-5-ureidoimidazoline decarboxylase: uraD (IC580_04260).
  (S)-Allantoin <=> Allantoate. (S)-Allantoin + H2O <=> Allantoate (R02425, EC 3.5.2.5). Catalysed by allantoinase: puuE (IC580_01520), puuE (IC580_04265).
  Maleic acid <=> Fumarate (R01087, EC 5.2.1.1). Catalysed by maleate isomerase: IC580_15510.
  7,8-Dihydroneopterin 3'-triphosphate <=> 6-Pyruvoyltetrahydropterin. 7,8-Dihydroneopterin 3'-triphosphate <=> 6-Pyruvoyltetrahydropterin + Triphosphate (R04286, EC 4.2.3.12). Catalysed by 6-pyruvoyltetrahydropterin/6-carboxytetrahydropterin synthase: queD.
  L-Serine <=> O-Acetyl-L-serine. L-Serine + Acetyl-CoA <=> O-Acetyl-L-serine + CoA (R00586, EC 2.3.1.30). Catalysed by serine O-acetyltransferase: cysE (IC580_05200).
  Carbamoyl phosphate <=> L-Citrulline. Carbamoyl phosphate + L-Ornithine <=> Orthophosphate + L-Citrulline (R01398, EC 2.1.3.3). Catalysed by ornithine carbamoyltransferase: argF (IC580_11805).
  1-(2-Carboxyphenylamino)-1-deoxy-D-ribulose 5-phosphate <=> Indoleglycerol phosphate. 1-(2-Carboxyphenylamino)-1-deoxy-D-ribulose 5-phosphate <=> Indoleglycerol phosphate + CO2 + H2O (R03508, EC 4.1.1.48). Catalysed by indole-3-glycerol phosphate synthase: trpC (IC580_12865).
  Indoleglycerol phosphate <=> L-Tryptophan. L-Serine + Indoleglycerol phosphate <=> L-Tryptophan + D-Glyceraldehyde 3-phosphate + H2O (R02722, EC 4.2.1.20). Catalysed by tryptophan synthase alpha chain: IC580_09890; tryptophan synthase beta chain: trpB.
  (2R)-3-Sulfolactate <=> 3-Sulfopyruvate. (2R)-3-Sulfolactate + NAD+ <=> 3-Sulfopyruvate + NADH + H+ (R07136, EC 1.1.1.37). Catalysed by malate dehydrogenase: IC580_09980.
  L-Arginine <=> L-Ornithine + Urea. L-Arginine + H2O <=> L-Ornithine + Urea (R00551, EC 3.5.3.1). Catalysed by arginase: rocF (IC580_02255).
  D-glycero-beta-D-manno-Heptose 7-phosphate <=> D-glycero-beta-D-manno-Heptose 1,7-bisphosphate. ATP + D-glycero-beta-D-manno-Heptose 7-phosphate <=> ADP + D-glycero-beta-D-manno-Heptose 1,7-bisphosphate (R05646, EC 2.7.1.167). Catalysed by D-glycero-beta-D-manno-heptose-7-phosphate kinase: rfaE1 (IC580_03645).
  D-glycero-beta-D-manno-Heptose 1-phosphate <=> ADP-D-glycero-beta-D-manno-heptose. ATP + D-glycero-beta-D-manno-Heptose 1-phosphate <=> Diphosphate + ADP-D-glycero-beta-D-manno-heptose (R05644, EC 2.7.7.70). Catalysed by D-glycero-beta-D-manno-heptose 1-phosphate adenylyltransferase: rfaE2 (IC580_00270).
  4-Fumarylacetoacetate <=> Acetoacetate + Fumarate. Acetoacetate + Fumarate <=> 4-Fumarylacetoacetate + H2O (R01364, EC 3.7.1.2). Catalysed by fumarylacetoacetase: fahA (IC580_21315).
  L-Aspartate <=> Iminoaspartate. L-Aspartate + Oxygen <=> Iminoaspartate + Hydrogen peroxide (R00481, EC 1.4.3.16). Catalysed by L-aspartate oxidase: nadB (IC580_11670).
  L-Aspartate <=> beta-Alanine. L-Aspartate <=> beta-Alanine + CO2 (R00489, EC 4.1.1.11). Catalysed by aspartate 1-decarboxylase: IC580_12120.
  Acetoacetate <=> (R)-3-Hydroxybutanoate. (R)-3-Hydroxybutanoate + NAD+ <=> Acetoacetate + NADH + H+ (R01361, EC 1.1.1.30). Catalysed by 3-hydroxybutyrate dehydrogenase: IC580_05405.
  1-Dephospho-KDO2-lipid A <=> 1-PEtN-KDO2-lipid A. Phosphatidylethanolamine + 1-Dephospho-KDO2-lipid A <=> Diacylglycerol + 1-PEtN-KDO2-lipid A (R12202, EC 2.7.8.43). Catalysed by lipid A ethanolaminephosphotransferase: IC580_07060.
  GTP <=> (8S)-3',8-Cyclo-7,8-dihydroguanosine 5'-triphosphate. GTP + S-Adenosyl-L-methionine + Reduced acceptor <=> (8S)-3',8-Cyclo-7,8-dihydroguanosine 5'-triphosphate + 5'-Deoxyadenosine + L-Methionine + Acceptor (R09394, EC 4.1.99.22). Catalysed by GTP 3',8-cyclase: moaA (IC580_09780).
  (8S)-3',8-Cyclo-7,8-dihydroguanosine 5'-triphosphate <=> Precursor Z. (8S)-3',8-Cyclo-7,8-dihydroguanosine 5'-triphosphate + H2O <=> Precursor Z + Diphosphate (R11372, EC 4.6.1.17). Catalysed by cyclic pyranopterin monophosphate synthase: moaC (IC580_11130).
  Molybdopterin <=> Adenylated molybdopterin. ATP + Molybdopterin <=> Diphosphate + Adenylated molybdopterin (R09726, EC 2.7.7.75). Catalysed by molybdopterin adenylyltransferase: mog (IC580_10115).
  L-Serine <=> Pyruvate. L-Serine <=> Pyruvate + Ammonia (R00220, EC 4.3.1.17). Catalysed by L-serine dehydratase: IC580_14310.
  3-Aminopropanal <=> beta-Alanine. 3-Aminopropanal + NAD+ + H2O <=> beta-Alanine + NADH + H+ (R00904, EC 1.2.1.3). Catalysed by aldehyde dehydrogenase (NAD+): IC580_06440, IC580_10430.
  8-Amino-7-(carboxyamino)nonanoate <=> Dethiobiotin. 8-Amino-7-(carboxyamino)nonanoate + ATP <=> Dethiobiotin + ADP + Orthophosphate (R12934, EC 6.3.3.3). Catalysed by dethiobiotin synthetase: bioD.
  L-Histidine <=> Hercynine. L-Histidine + 3 S-Adenosyl-L-methionine + H+ <=> Hercynine + 3 S-Adenosyl-L-homocysteine (R01169, EC 2.1.1.44). Catalysed by L-histidine Nalpha-methyltransferase: egtD (IC580_10085).
  UDP <=> UTP. ATP + UDP <=> ADP + UTP (R00156, EC 2.7.4.6). Catalysed by nucleoside-diphosphate kinase: ndk.
  CTP <=> CDP. ATP + CDP <=> ADP + CTP (R00570, EC 2.7.4.6). Catalysed by nucleoside-diphosphate kinase: ndk.
  1D-myo-Inositol 3-phosphate <=> myo-Inositol. 1D-myo-Inositol 3-phosphate + H2O <=> myo-Inositol + Orthophosphate (R01187, EC 3.1.3.25). Catalysed by myo-inositol-1(or 4)-monophosphatase: IC580_05190.
  L-Arginine <=> Agmatine. L-Arginine <=> Agmatine + CO2 (R00566, EC 4.1.1.19). Catalysed by arginine decarboxylase: IC580_02535.
  N4-Acetylaminobutanal <=> 4-Acetamidobutanoate. N4-Acetylaminobutanal + NAD+ + H2O <=> 4-Acetamidobutanoate + NADH + H+ (R05050, EC 1.2.1.3). Catalysed by aldehyde dehydrogenase (NAD+): IC580_06440, IC580_10430.
  (R)-2-Methylmalate <=> 2-Methylmaleate. (R)-2-Methylmalate <=> 2-Methylmaleate + H2O (R03896, EC 4.2.1.35). Catalysed by 3-isopropylmalate/(R)-2-methylmalate dehydratase small subunit: leuD.
  2-Methylmaleate <=> D-erythro-3-Methylmalate. 2-Methylmaleate + H2O <=> D-erythro-3-Methylmalate (R03898, EC 4.2.1.35). Catalysed by 3-isopropylmalate/(R)-2-methylmalate dehydratase small subunit: leuD.
  D-erythro-3-Methylmalate <=> 2-Oxobutanoate. 2-Oxobutanoate + CO2 + NADH + H+ <=> D-erythro-3-Methylmalate + NAD+ (R00994, EC 1.1.1.85). Catalysed by 3-isopropylmalate dehydrogenase: leuB.
  Glycine + Lipoylprotein <=> [Protein]-S8-aminomethyldihydrolipoyllysine + CO2 (R03425, EC 1.4.4.2). Catalysed by glycine cleavage system P protein (glycine dehydrogenase): gcvP.
  2,5-Dioxopentanoate <=> 2-Oxoglutarate. 2,5-Dioxopentanoate + NADP+ + H2O <=> 2-Oxoglutarate + NADPH + H+ (R00264, EC 1.2.1.3). Catalysed by aldehyde dehydrogenase (NAD+): IC580_06440, IC580_10430.
  4-Amino-5-hydroxymethyl-2-methylpyrimidine <=> 4-Amino-2-methyl-5-(phosphooxymethyl)pyrimidine. ATP + 4-Amino-5-hydroxymethyl-2-methylpyrimidine <=> ADP + 4-Amino-2-methyl-5-(phosphooxymethyl)pyrimidine (R03471, EC 2.7.1.49). Catalysed by hydroxymethylpyrimidine/phosphomethylpyrimidine kinase: thiD.
  N-Acetylmuramic acid 6-phosphate <=> N-Acetylmuramate. N-Acetylmuramic acid 6-phosphate + H2O <=> N-Acetylmuramate + Orthophosphate (R11785, EC 3.1.3.105). Catalysed by N-acetyl-D-muramate 6-phosphate phosphatase: gph (IC580_03560).
  4-Aminobutanoate <=> Succinate semialdehyde. 4-Aminobutanoate + 2-Oxoglutarate <=> Succinate semialdehyde + L-Glutamate (R01648, EC 2.6.1.19). Catalysed by 4-aminobutyrate aminotransferase: gabT (IC580_16675).
  CDP-diacylglycerol <=> Phosphatidylserine. CDP-diacylglycerol + L-Serine <=> CMP + Phosphatidylserine (R01800, EC 2.7.8.8). Catalysed by CDP-diacylglycerol---serine O-phosphatidyltransferase: pssA (IC580_04430).
  L-Arogenate <=> L-Phenylalanine. L-Arogenate <=> L-Phenylalanine + H2O + CO2 (R00691, EC 4.2.1.51). Catalysed by chorismate mutase / prephenate dehydratase: pheA.
  Nitrite <=> Ammonia. Ammonia + 3 NAD+ + 2 H2O <=> Nitrite + 3 NADH + 3 H+ (R00787, EC 1.7.1.15). Catalysed by nitrite reductase (NADH) large subunit: nirB (IC580_22090); nitrite reductase (NADH) small subunit: nirD (IC580_22095).
  Starch <=> D-Glucose 1-phosphate. Starch + Orthophosphate <=> Amylose + D-Glucose 1-phosphate (R02111, EC 2.4.1.1). Catalysed by 4-alpha-glucanotransferase: malQ (IC580_21905).
  D-Glucose 1-phosphate <=> D-Glucose 6-phosphate (R08639, EC 5.4.2.2). Catalysed by phosphomannomutase / phosphoglucomutase: IC580_02780.
  UDP-N-acetyl-alpha-D-glucosamine <=> UDP-N-acetyl-D-mannosamine (R00420, EC 5.1.3.14). Catalysed by UDP-N-acetylglucosamine 2-epimerase (non-hydrolysing): wecB (IC580_02670).
  Hexadecanoic acid <=> Palmitoyl-CoA. ATP + Hexadecanoic acid + CoA <=> AMP + Palmitoyl-CoA + Diphosphate (R01280, EC 6.2.1.3). Catalysed by long-chain-fatty-acid---CoA ligase: IC580_01230.
  Ubiquinone + NADH + H+ => Ubiquinol + NAD+. Ubiquinone + NADH + H+ + 4 H+ <=> Ubiquinol + NAD+ + 4 H+ (R11945, EC 7.1.1.2). Catalysed by NADH-quinone oxidoreductase subunit D: IC580_04510; NADH-quinone oxidoreductase subunit E: nuoE (IC580_04515); NADH-quinone oxidoreductase subunit F: nuoF (IC580_04520); NADH-quinone oxidoreductase subunit H: nuoH (IC580_04530); NADH-quinone oxidoreductase subunit I: nuoI (IC580_04535); NADH-quinone oxidoreductase subunit K: nuoK (IC580_04545); NADH-quinone oxidoreductase subunit L: nuoL (IC580_04550); NADH-quinone oxidoreductase subunit N: nuoN (IC580_04560).
  Thiosulfate <=> Sulfate. Thiosulfate + 5 H2O + 8 Ferricytochrome c <=> 2 Sulfate + 8 Ferrocytochrome c + 10 H+ (R10151). Catalysed by L-cysteine S-thiosulfotransferase: soxA (IC580_13970); L-cysteine S-thiosulfotransferase: soxX (IC580_13965); S-sulfosulfanyl-L-cysteine sulfohydrolase: soxB (IC580_13955); sulfane dehydrogenase subunit SoxC: soxC (IC580_14000); sulfur-oxidizing protein SoxY: IC580_07425, soxY (IC580_13985); sulfur-oxidizing protein SoxZ: soxZ (IC580_13980); S-disulfanyl-L-cysteine oxidoreductase SoxD: IC580_13995.
  Hydrogen sulfide <=> Sulfur. Hydrogen sulfide + 2 Ferricytochrome c <=> Sulfur + 2 Ferrocytochrome c + 2 H+ (R09499, EC 1.8.2.3). Catalysed by sulfide dehydrogenase [flavocytochrome c] flavoprotein chain: IC580_14015; cytochrome subunit of sulfide dehydrogenase: IC580_14020.
  3-Oxostearoyl-[acp] <=> (3R)-3-Hydroxyoctadecanoyl-[acyl-carrier protein]. 3-Oxostearoyl-[acp] + NADPH + H+ <=> (3R)-3-Hydroxyoctadecanoyl-[acyl-carrier protein] + NADP+ (R07763, EC 1.1.1.100). Catalysed by 3-oxoacyl-[acyl-carrier protein] reductase: IC580_03895, fabG.
  (3R)-3-Hydroxyoctadecanoyl-[acyl-carrier protein] <=> (2E)-Octadecenoyl-[acp]. (3R)-3-Hydroxyoctadecanoyl-[acyl-carrier protein] <=> (2E)-Octadecenoyl-[acp] + H2O (R07764, EC 2.3.1.-, 4.2.1.-). Catalysed by 3-hydroxyacyl-[acyl-carrier-protein] dehydratase: fabZ.
  (2E)-Octadecenoyl-[acp] <=> Octadecanoyl-[acyl-carrier protein]. (2E)-Octadecenoyl-[acp] + NADH + H+ <=> Octadecanoyl-[acyl-carrier protein] + NAD+ (R07765, EC 1.3.1.9). Catalysed by enoyl-[acyl-carrier protein] reductase I: fabI.
  Acetoacetyl-CoA <=> Acetoacetate. ATP + Acetoacetate + CoA <=> AMP + Diphosphate + Acetoacetyl-CoA (R01357, EC 6.2.1.16). Catalysed by acetoacetyl-CoA synthetase: IC580_02875.
  Poly-beta-hydroxybutyrate <=> (R)-3-((R)-3-Hydroxybutanoyloxy)butanoate. Poly-beta-hydroxybutyrate + H2O <=> Poly[(R)-3-hydroxybutanoate]x + (R)-3-((R)-3-Hydroxybutanoyloxy)butanoate (R05118, EC 3.1.1.75). Catalysed by poly(3-hydroxybutyrate) depolymerase: phaZ (IC580_03730).
  3-Oxopropanoate <=> beta-Alanine. L-Alanine + 3-Oxopropanoate <=> Pyruvate + beta-Alanine (R00907, EC 2.6.1.18). Catalysed by beta-alanine--pyruvate transaminase: IC580_01175.
  3-Oxopropanoate <=> beta-Alanine. beta-Alanine + 2-Oxoglutarate <=> 3-Oxopropanoate + L-Glutamate (R00908, EC 2.6.1.19). Catalysed by 4-aminobutyrate aminotransferase: gabT.
  Propanoyl-CoA <=> Propanoyl phosphate. Propanoyl-CoA + Orthophosphate <=> Propanoyl phosphate + CoA (R00921, EC 2.3.1.8). Catalysed by phosphate acetyltransferase: pta.
  2,5-Dichloro-4-oxohex-2-enedioate <=> 2,5-Dichloro-carboxymethylenebut-2-en-4-olide. 2,5-Dichloro-carboxymethylenebut-2-en-4-olide + H2O <=> 2,5-Dichloro-4-oxohex-2-enedioate (R06835, EC 3.1.1.45). Catalysed by carboxymethylenebutenolidase: IC580_10315.
  L-Glutamate <=> L-Glutamine. L-Glutamine + H2O <=> L-Glutamate + Ammonia (R00256, EC 6.3.5.5). Catalysed by carbamoyl-phosphate synthase large subunit: carB; carbamoyl-phosphate synthase small subunit: carA.
  2-Oxoglutarate <=> L-Glutamate. 2 L-Glutamate + NADP+ <=> L-Glutamine + 2-Oxoglutarate + NADPH + H+ (R00114, EC 1.4.1.13). Catalysed by glutamate synthase (NADPH) small chain: IC580_13320.
  L-Glutamate <=> (S)-1-Pyrroline-5-carboxylate. (S)-1-Pyrroline-5-carboxylate + NAD+ + 2 H2O <=> L-Glutamate + NADH + H+ (R00707, EC 1.2.1.88). Catalysed by RHH-type transcriptional regulator, proline utilization regulon repressor / proline dehydrogenase / delta 1-pyrroline-5-carboxylate dehydrogenase: putA.
  L-erythro-4-Hydroxyglutamate <=> L-1-Pyrroline-3-hydroxy-5-carboxylate. L-1-Pyrroline-3-hydroxy-5-carboxylate + NAD+ + 2 H2O <=> L-erythro-4-Hydroxyglutamate + NADH + H+ (R04444, EC 1.2.1.88). Catalysed by RHH-type transcriptional regulator, proline utilization regulon repressor / proline dehydrogenase / delta 1-pyrroline-5-carboxylate dehydrogenase: putA.
  L-erythro-4-Hydroxyglutamate <=> L-1-Pyrroline-3-hydroxy-5-carboxylate. L-1-Pyrroline-3-hydroxy-5-carboxylate + NADP+ + 2 H2O <=> L-erythro-4-Hydroxyglutamate + NADPH + H+ (R04445, EC 1.2.1.88). Catalysed by RHH-type transcriptional regulator, proline utilization regulon repressor / proline dehydrogenase / delta 1-pyrroline-5-carboxylate dehydrogenase: putA.
  L-erythro-4-Hydroxyglutamate <=> L-4-Hydroxyglutamate semialdehyde. L-erythro-4-Hydroxyglutamate + NADH + H+ <=> L-4-Hydroxyglutamate semialdehyde + NAD+ + H2O (R05051, EC 1.2.1.88). Catalysed by RHH-type transcriptional regulator, proline utilization regulon repressor / proline dehydrogenase / delta 1-pyrroline-5-carboxylate dehydrogenase: putA.
  Glyoxylate <=> Glycolate. Glycolate + Acceptor <=> Glyoxylate + Reduced acceptor (R00476, EC 1.1.99.14). Catalysed by glycolate dehydrogenase FAD-binding subunit: glcE; glycolate dehydrogenase iron-sulfur subunit: glcF.
  Hydroxypyruvate <=> 2-Hydroxy-3-oxopropanoate (R01394, EC 5.3.1.22). Catalysed by hydroxypyruvate isomerase: hyi (IC580_14110).
  Glycine <=> L-Threonine. L-Threonine <=> Glycine + Acetaldehyde (R00751, EC 4.1.2.48). Catalysed by threonine aldolase: IC580_10380.
  Acetate <=> Acetyl adenylate. ATP + Acetate <=> Diphosphate + Acetyl adenylate (R00316, EC 6.2.1.1). Catalysed by acetyl-CoA synthetase: acs.
  Acetyl adenylate <=> Acetyl-CoA. Acetyl adenylate + CoA <=> AMP + Acetyl-CoA (R00236, EC 6.2.1.1). Catalysed by acetyl-CoA synthetase: acs.
  Acetaldehyde <=> Acetate. Acetaldehyde + NAD+ + H2O <=> Acetate + NADH + H+ (R00710, EC 1.2.1.3). Catalysed by aldehyde dehydrogenase (NAD+): IC580_06440, IC580_10430.
  Phosphonoacetaldehyde <=> Phosphonoacetate. Phosphonoacetaldehyde + NAD+ + H2O <=> Phosphonoacetate + NADH + H+ (R04251, EC 1.2.1.-). Catalysed by phosphonoacetaldehyde dehydrogenase: phnY (IC580_21510).
  Phosphonoacetate <=> Acetate. Phosphonoacetate + H2O <=> Acetate + Orthophosphate (R00318, EC 3.11.1.2). Catalysed by phosphonoacetate hydrolase: phnA (IC580_21515).
  Methylphosphonate <=> alpha-D-Ribose 1-methylphosphonate 5-triphosphate. ATP + Methylphosphonate <=> alpha-D-Ribose 1-methylphosphonate 5-triphosphate + Adenine (R10185, EC 2.7.8.37). Catalysed by alpha-D-ribose 1-methylphosphonate 5-triphosphate synthase subunit PhnL: phnL (IC580_20130); alpha-D-ribose 1-methylphosphonate 5-triphosphate synthase subunit PhnH: phnH (IC580_20110).
  D-Ribose 1,5-bisphosphate <=> 5-Phospho-alpha-D-ribose 1-diphosphate. D-Ribose 1,5-bisphosphate + ATP <=> 5-Phospho-alpha-D-ribose 1-diphosphate + ADP (R06836, EC 2.7.4.23). Catalysed by ribose 1,5-bisphosphokinase: phnN (IC580_20090).
  (S)-Lactate <=> Lactoyl-CoA. Lactoyl-CoA + Propanoate <=> (S)-Lactate + Propanoyl-CoA (R01449, EC 2.8.3.1). Catalysed by propionate CoA-transferase: IC580_10185.
  Pyruvate <=> Acetyl-CoA. Pyruvate + CoA + NAD+ <=> Acetyl-CoA + CO2 + NADH + H+ (R00209, EC 1.2.1.104). Catalysed by pyruvate dehydrogenase E1 component: aceE (IC580_08415).
  Pyruvate <=> L-Cysteine. L-Cysteine + H2O <=> Hydrogen sulfide + Pyruvate + Ammonia (R00782, EC 4.4.1.13). Catalysed by cysteine-S-conjugate beta-lyase: metC.
  L-Cystine <=> Thiocysteine. L-Cystine + H2O <=> Pyruvate + Ammonia + Thiocysteine (R02408, EC 4.4.1.13). Catalysed by cysteine-S-conjugate beta-lyase: metC.
  Sulfoacetaldehyde <=> Acetyl phosphate. Sulfoacetaldehyde + Orthophosphate <=> Acetyl phosphate + Sulfite (R05651, EC 2.3.3.15). Catalysed by sulfoacetaldehyde acetyltransferase: xsc (IC580_21595).
  Taurine <=> Sulfoacetaldehyde. Taurine + H2O + 2 Ferricytochrome c <=> Sulfoacetaldehyde + Ammonia + 2 Ferrocytochrome c + 2 H+ (R01685, EC 1.4.2.-). Catalysed by taurine dehydrogenase small subunit: IC580_21605; taurine dehydrogenase large subunit: IC580_21610.
  Phosphoenolpyruvate <=> Pyruvate. Nucleoside triphosphate + Pyruvate <=> NDP + Phosphoenolpyruvate (R02320, EC 2.7.1.40). Catalysed by pyruvate kinase: pyk.
  Oxaloacetate <=> L-Aspartate. L-Aspartate + H2O + Oxygen <=> Oxaloacetate + Ammonia + Hydrogen peroxide (R00357, EC 1.4.3.16). Catalysed by L-aspartate oxidase: nadB.
  Succinate semialdehyde <=> 2,4-Dihydroxyhept-2-enedioate. Succinate semialdehyde + Pyruvate <=> 2,4-Dihydroxyhept-2-enedioate (R01647, EC 4.1.2.52). Catalysed by 4-hydroxy-2-oxoheptanedioate aldolase: hpaI (IC580_18710), IC580_19940.
  2-Methylpropanoyl-CoA <=> 2-Methylprop-2-enoyl-CoA. 2-Methylpropanoyl-CoA + Acceptor <=> 2-Methylprop-2-enoyl-CoA + Reduced acceptor (R02661, EC 1.3.8.7). Catalysed by acyl-CoA dehydrogenase: IC580_05260.
  (S)-Methylmalonate semialdehyde <=> Methylmalonate. (S)-Methylmalonate semialdehyde + NAD+ + H2O <=> Methylmalonate + NADH + H+ (R03869, EC 1.2.1.3). Catalysed by aldehyde dehydrogenase (NAD+): IC580_06440, IC580_10430.
  (S)-Methylmalonate semialdehyde <=> L-3-Aminoisobutanoate. L-Alanine + (S)-Methylmalonate semialdehyde <=> Pyruvate + L-3-Aminoisobutanoate (R04187, EC 2.6.1.18). Catalysed by beta-alanine--pyruvate transaminase: IC580_01175.
  2-Benzylmalic acid <=> 3-Benzylmalic acid (R10501, EC 4.2.1.-). Catalysed by 3-benzylmalate isomerase: IC580_10815.
  2-Phenylacetamide <=> Phenylacetic acid. 2-Phenylacetamide + H2O <=> Phenylacetic acid + Ammonia (R02540, EC 3.5.1.4). Catalysed by amidase: IC580_19300.
  Itaconate <=> Itaconyl-CoA. ATP + Itaconate + CoA <=> ADP + Orthophosphate + Itaconyl-CoA (R02404, EC 6.2.1.5). Catalysed by succinyl-CoA synthetase alpha subunit: sucD; succinyl-CoA synthetase beta subunit: sucC.
  Guanosine 3'-diphosphate 5'-triphosphate <=> Guanosine 3',5'-bis(diphosphate). Guanosine 3'-diphosphate 5'-triphosphate + H2O <=> Guanosine 3',5'-bis(diphosphate) + Orthophosphate (R03409, EC 3.6.1.11, 3.6.1.40). Catalysed by exopolyphosphatase / guanosine-5'-triphosphate,3'-diphosphate pyrophosphatase: ppx (IC580_09145).
  GDP <=> GTP. GTP + Pyruvate <=> GDP + Phosphoenolpyruvate (R00430, EC 2.7.1.40). Catalysed by pyruvate kinase: pyk.
  Xanthosine 5'-phosphate <=> Xanthosine. Xanthosine 5'-phosphate + H2O <=> Xanthosine + Orthophosphate (R02719, EC 3.1.3.5). Catalysed by 5'/3'-nucleotidase: surE.
